De Novo Triacylglycerol Biosynthesis TG(i-22:0/i-13:0/i-12:0) (SMP0042148, PW043052)

Organism: Homo sapiens
Category: Metabolic

Description:
A triglyceride (TG, triacylglycerol, TAG, or triacylglyceride) is an ester derived from glycerol and three fatty acids. Triglycerides are the main constituents of body fat in humans and other animals, as well as vegetable fat. They are also present in the blood to enable the bidirectional transference of adipose fat and blood glucose from the liver, and are a major component of human skin oils. (Wikipedia) De novo biosynthesis of triglycerides is also known as the phosphatidic acid pathway, and it is mainly associated with the liver and adipose tissue. All membrane-localized enzymes are coloured dark green in the image. First, dihydroxyacetone phosphate (or glycerone phosphate) from glycolysis is used by the cytosolic enzyme glycerol-3-phosphate dehydrogenase [NAD(+)] to synthesize sn-glycerol 3-phosphate. Second, the mitochondrial outer membrane enzyme glycerol-3-phosphate acyltransferase esterifies an acyl-group to the sn-1 position of sn-glycerol 3-phosphate to form 1-acyl-sn-glycerol 3-phosphate (lysophosphatidic acid or LPA). The next three steps are localized to the endoplasmic reticulum membrane. The enzyme 1-acyl-sn-glycerol-3-phosphate acyltransferase converts LPA into phosphatidic acid (1,2-diacyl-sn-glycerol 3-phosphate) by esterifying an acyl-group to the sn-2 position of the glycerol backbone. Next, magnesium-dependent phosphatidate phosphatase catalyzes the conversion of phosphatidic acid into diacylglycerol. Last, the enzyme diacylglycerol O-acyltransferase synthesizes triacylglycerol from diacylglycerol and a fatty acyl-CoA.

Reactions:
1. NADH + Dihydroxyacetone phosphate + Hydrogen Ion => NAD + Glycerol 3-phosphate; catalyst: Glycerol-3-phosphate dehydrogenase [NAD(+)], cytoplasmic (GPD1)
2. Isodocosanoyl-CoA + Glycerol 3-phosphate => Coenzyme A + LPA(i-22:0/0:0); catalyst: Glycerol-3-phosphate acyltransferase 1, mitochondrial (GPAM)
3. LPA(i-22:0/0:0) + Isotridecanoyl-CoA => Coenzyme A + PA(i-22:0/i-13:0); catalyst: 1-acyl-sn-glycerol-3-phosphate acyltransferase alpha (AGPAT1)
4. Water + PA(i-22:0/i-13:0) => DG(i-22:0/i-13:0/0:0) + Phosphate; catalyst: Phosphatidate phosphatase LPIN1 (LPIN1)
5. Isododecanoyl-CoA + DG(i-22:0/i-13:0/0:0) => Coenzyme A + TG(i-22:0/i-13:0/i-12:0); catalyst: Diacylglycerol O-acyltransferase 1 (DGAT1)

Linked pathways:
Glycolysis via Dihydroxyacetone phosphate

Proteins:
Glycerol-3-phosphate acyltransferase 1, mitochondrial (GPAM, Q9HCL2); Glycerol-3-phosphate dehydrogenase [NAD(+)], cytoplasmic (GPD1, P21695); 1-acyl-sn-glycerol-3-phosphate acyltransferase alpha (AGPAT1, Q99943); Diacylglycerol O-acyltransferase 1 (DGAT1, O75907); Phosphatidate phosphatase LPIN1 (LPIN1, Q14693)

Metabolites:
Coenzyme A; DG(i-22:0/i-13:0/0:0); Dihydroxyacetone phosphate; Glycerol 3-phosphate; Hydrogen Ion; Isodocosanoyl-CoA; Isododecanoyl-CoA; Isotridecanoyl-CoA; LPA(i-22:0/0:0); NAD; NADH; PA(i-22:0/i-13:0); Phosphate; TG(i-22:0/i-13:0/i-12:0); Water

References:
PMID 18238778, PMID 21873652, PMID 16214399, PMID 8944226, PMID 24549054, PMID 7772607, PMID 14702039, PMID 17974005